output_orthofinder_from_HS (PaulineGHG/aucomana): UMP biosynthesis II
Organism: an organism or community that the file does not name
7 reactions and 17 genes.

reaction | equation | compartment | EC | gene rule | PMID
dihydroorotase, homodimeric type | (S)-dihydroorotate + H2O ⇌ H+ + N-carbamoyl-L-aspartate | cytosol | - | EC042_1129 | -
aspartate carbamoyltransferase | L-aspartate + carbamoyl phosphate ⇌ H+ + phosphate + N-carbamoyl-L-aspartate | cytosol | - | (EC042_4722) or (EC042_4723) | -
GMP synthase (glutamine-hydrolyzing) | L-glutamine + H2O → L-glutamate + ammonium | cytosol | - | (EC042_3503) or (EC042_2266) or (EC042_3502) or (EC042_1657) or (EC042_0524) or (EC042_0034) or (EC042_2979) or (EC042_0702) or (EC042_0035) or (EC042_2268) or (EC042_2708) | -
orotate phosphoribosyltransferase | orotidine 5'-phosphate + diphosphate ⇌ 5-phospho-α-D-ribose 1-diphosphate + orotate | cytosol | - | EC042_3948 | -
orotidine 5'-phosphate decarboxylase / HUMPS family | H+ + orotidine 5'-phosphate → CO2 + UMP | cytosol | - | EC042_1406 | -
carbamoyl-phosphate synthase | 2 ATP + hydrogencarbonate + ammonium → 2 ADP + phosphate + carbamoyl phosphate + 2 H+ | cytosol | - | (EC042_0034) or (EC042_0035) | -
dihydroorotate oxidase | fumarate + (S)-dihydroorotate → orotate + succinate | cytosol | - | (EC042_1029) or (EC042_1129) | -